Pyruvate metabolism - Escherichia coli O44:H18 042 (EAEC)
KEGG pathway elo00620
Organism: Escherichia coli O44:H18 042 (EAEC) (Prokaryotes > Bacteria > Enterobacteria > Escherichia)
The steps and any description are KEGG's general ones. This genome's genes are matched to them by orthology.
Class: Metabolism > Carbohydrate metabolism

## Pyruvate oxidation, pyruvate => acetyl-CoA (module M00307, complete in this genome)
1. Pyruvate + Thiamin diphosphate => 2-(alpha-Hydroxyethyl)thiamine diphosphate. Pyruvate + Thiamin diphosphate <=> 2-(alpha-Hydroxyethyl)thiamine diphosphate + CO2 (R00014, EC 1.2.4.1). Catalysed by pyruvate dehydrogenase E1 component: aceE (EC042_0113).
2. 2-(alpha-Hydroxyethyl)thiamine diphosphate + Enzyme N6-(lipoyl)lysine <=> [Dihydrolipoyllysine-residue acetyltransferase] S-acetyldihydrolipoyllysine + Thiamin diphosphate (R03270, EC 1.2.4.1). Catalysed by pyruvate dehydrogenase E1 component: aceE.
3. [Dihydrolipoyllysine-residue acetyltransferase] S-acetyldihydrolipoyllysine <=> Acetyl-CoA + Enzyme N6-(dihydrolipoyl)lysine. Acetyl-CoA + Enzyme N6-(dihydrolipoyl)lysine <=> CoA + [Dihydrolipoyllysine-residue acetyltransferase] S-acetyldihydrolipoyllysine (R02569, EC 2.3.1.12). Catalysed by pyruvate dehydrogenase E2 component (dihydrolipoyllysine-residue acetyltransferase): aceF (EC042_0114).
Alternative to steps 1-3: Pyruvate => Acetyl-CoA. Pyruvate + CoA + NAD+ <=> Acetyl-CoA + CO2 + NADH + H+ (R00209, EC 1.2.1.104). Catalysed by pyruvate dehydrogenase E1 component: aceE; dihydrolipoyl dehydrogenase: lpdA (EC042_0115); pyruvate dehydrogenase E2 component (dihydrolipoyllysine-residue acetyltransferase): aceF. Alternatively: 2 Reduced ferredoxin + Acetyl-CoA + CO2 + 2 H+ <=> 2 Oxidized ferredoxin + Pyruvate + CoA (R01196, EC 1.2.7.1). Catalysed by pyruvate-ferredoxin/flavodoxin oxidoreductase: EC042_1524. Alternatively: Pyruvate + CoA + Oxidized flavodoxin <=> Acetyl-CoA + CO2 + Reduced flavodoxin (R10866, EC 1.2.8.1). Catalysed by pyruvate-ferredoxin/flavodoxin oxidoreductase: EC042_1524.
4. Enzyme N6-(dihydrolipoyl)lysine <=> Enzyme N6-(lipoyl)lysine. Enzyme N6-(dihydrolipoyl)lysine + NAD+ <=> Enzyme N6-(lipoyl)lysine + NADH + H+ (R07618, EC 1.8.1.4). Catalysed by dihydrolipoyl dehydrogenase: lpdA.

## Phosphate acetyltransferase-acetate kinase pathway, acetyl-CoA => acetate (module M00579, complete in this genome)
1. Acetyl-CoA <=> Acetyl phosphate. Acetyl-CoA + Orthophosphate <=> CoA + Acetyl phosphate (R00230, EC 2.3.1.8). Catalysed by phosphotransacetylase: eutD (EC042_2657); phosphate acetyltransferase: pta (EC042_2538).
2. Acetyl phosphate <=> Acetate. ATP + Acetate <=> ADP + Acetyl phosphate (R00315, EC 2.7.2.1). Catalysed by acetate kinase: ackA (EC042_2537).

## CAM (Crassulacean acid metabolism), dark (module M00168, complete in this genome)
1. Phosphoenolpyruvate + CO2 => Oxaloacetate. Orthophosphate + Oxaloacetate <=> H2O + Phosphoenolpyruvate + CO2 (R00345, EC 4.1.1.31). Catalysed by phosphoenolpyruvate carboxylase: ppc (EC042_4331).
2. Oxaloacetate <=> (S)-Malate. (S)-Malate + NAD+ <=> Oxaloacetate + NADH + H+ (R00342, EC 1.1.1.37). Catalysed by malate dehydrogenase: mdh (EC042_3521).

## Further reactions
(S)-Malate <=> Pyruvate + CO2. (S)-Malate + NADP+ <=> Pyruvate + CO2 + NADPH + H+ (R00216, EC 1.1.1.40). Catalysed by malate dehydrogenase (oxaloacetate-decarboxylating)(NADP+): maeB (EC042_2662).
Pyruvate <=> Phosphoenolpyruvate. ATP + Pyruvate + H2O <=> AMP + Phosphoenolpyruvate + Orthophosphate (R00199, EC 2.7.9.2). Catalysed by pyruvate, water dikinase: ppsA (EC042_1869).
Phosphoenolpyruvate => Pyruvate. ATP + Pyruvate <=> ADP + Phosphoenolpyruvate (R00200, EC 2.7.1.40). Catalysed by pyruvate kinase: pykF (EC042_1843), pykA (EC042_2021).
Acetyl phosphate => Acetate. Acetyl phosphate + H2O <=> Acetate + Orthophosphate (R00317, EC 3.6.1.7). Catalysed by acylphosphatase: EC042_1054.
Acetyl-CoA + Formate <=> Pyruvate. Acetyl-CoA + Formate <=> CoA + Pyruvate (R00212, EC 2.3.1.54). Catalysed by formate C-acetyltransferase: pflB (EC042_0993), tdcE (EC042_3406).
Acetate <=> Acetyl adenylate. ATP + Acetate <=> Diphosphate + Acetyl adenylate (R00316, EC 6.2.1.1). Catalysed by acetyl-CoA synthetase: acs (EC042_4440).
Acetyl adenylate <=> Acetyl-CoA. Acetyl adenylate + CoA <=> AMP + Acetyl-CoA (R00236, EC 6.2.1.1). Catalysed by acetyl-CoA synthetase: acs.
Acetyl-CoA => Acetoacetyl-CoA. 2 Acetyl-CoA <=> CoA + Acetoacetyl-CoA (R00238, EC 2.3.1.9). Catalysed by acetyl-CoA C-acetyltransferase: atoB (EC042_2465), EC042_3042.
Acetyl-CoA => (S)-Malate. (S)-Malate + CoA <=> Acetyl-CoA + H2O + Glyoxylate (R00472, EC 2.3.3.9). Catalysed by malate synthase: glcB (EC042_3258), aceB (EC042_4376).
(S)-Malate <=> Pyruvate. (S)-Malate + NAD+ <=> Pyruvate + CO2 + NADH + H+ (R00214, EC 1.1.1.38). Catalysed by malate dehydrogenase (oxaloacetate-decarboxylating): sfcA (EC042_1612).
Pyruvate => Acetate. Pyruvate + Ubiquinone + H2O <=> Acetate + Ubiquinol + CO2 (R03145, EC 1.2.5.1). Catalysed by pyruvate dehydrogenase (quinone): poxB (EC042_0963).
Acetyl-CoA => Malonyl-CoA. ATP + Acetyl-CoA + HCO3- <=> ADP + Orthophosphate + Malonyl-CoA (R00742, EC 6.4.1.2). Catalysed by acetyl-CoA carboxylase, biotin carboxylase subunit: accC (EC042_3539); acetyl-CoA carboxylase carboxyl transferase subunit alpha: accA (EC042_0183); acetyl-CoA carboxylase carboxyl transferase subunit beta: accD (EC042_2557); acetyl-CoA carboxylase biotin carboxyl carrier protein: accB (EC042_3538).
Acetyl-CoA => alpha-Isopropylmalate. alpha-Isopropylmalate + CoA <=> Acetyl-CoA + 3-Methyl-2-oxobutanoic acid + H2O (R01213, EC 2.3.3.13). Catalysed by 2-isopropylmalate synthase: leuA (EC042_0077).
Pyruvate <=> (R)-Lactate. (R)-Lactate + Quinone <=> Pyruvate + Hydroquinone (R11591, EC 1.1.5.12). Catalysed by D-lactate dehydrogenase (quinone): dld (EC042_2366).
(R)-Lactate <=> Pyruvate. (R)-Lactate + NAD+ <=> Pyruvate + NADH + H+ (R00704, EC 1.1.1.28). Catalysed by D-lactate dehydrogenase (quinone): dld; D-lactate dehydrogenase: ldhA (EC042_1527).
Oxaloacetate <=> Phosphoenolpyruvate. ATP + Oxaloacetate <=> ADP + Phosphoenolpyruvate + CO2 (R00341, EC 4.1.1.49). Catalysed by phosphoenolpyruvate carboxykinase (ATP): pckA (EC042_3664).
Phosphoenolpyruvate => Pyruvate. Nucleoside triphosphate + Pyruvate <=> NDP + Phosphoenolpyruvate (R02320, EC 2.7.1.40). Catalysed by pyruvate kinase: pykF, pykA.
(S)-Malate <=> Fumarate. (S)-Malate <=> Fumarate + H2O (R01082, EC 4.2.1.2). Catalysed by fumarate hydratase, class I: fumA (EC042_0749), fumA (EC042_1780), fumB (EC042_4487); fumarate hydratase, class II: fumC (EC042_1779); fumarate hydratase E: EC042_3138.
Fumarate => Succinate. Quinone + Succinate <=> Hydroquinone + Fumarate (R02164, EC 1.3.5.1). Catalysed by succinate dehydrogenase flavoprotein subunit: frdA (EC042_4630); succinate dehydrogenase iron-sulfur subunit: frdB (EC042_4629); succinate dehydrogenase subunit C: frdC (EC042_4628); succinate dehydrogenase subunit D: frdD (EC042_4627).
(S)-Malate <=> Oxaloacetate. (S)-Malate + FAD <=> Oxaloacetate + FADH2 (R01257, EC 1.1.5.4). Catalysed by malate dehydrogenase (quinone): mqo (EC042_2451).
(S)-Lactate => Pyruvate. (S)-Lactate + 2 Ferricytochrome c <=> Pyruvate + 2 Ferrocytochrome c + 2 H+ (R00196, EC 1.1.2.3). Catalysed by L-lactate dehydrogenase (cytochrome): lctD (EC042_3915).
Ethanol <=> Acetaldehyde. Ethanol + NADP+ <=> Acetaldehyde + NADPH + H+ (R00746, EC 1.1.1.2). Catalysed by alcohol/geraniol dehydrogenase (NADP+): EC042_4739; alcohol dehydrogenase (NADP+): EC042_0361.
Acetaldehyde <=> Acetyl-CoA. Acetaldehyde + CoA + NAD+ <=> Acetyl-CoA + NADH + H+ (R00228, EC 1.2.1.10). Catalysed by aldehyde dehydrogenase: eutE (EC042_2654); acetaldehyde dehydrogenase / alcohol dehydrogenase: adhE (EC042_1294); acetaldehyde dehydrogenase: mhpF (EC042_0388).
Acetaldehyde <=> Acetate. Acetaldehyde + NADP+ + H2O <=> Acetate + NADPH + H+ (R00711, EC 1.2.1.-). Catalysed by aldehyde dehydrogenase: aldB (EC042_3898).
Ethanol <=> Acetaldehyde. Ethanol + NAD+ <=> Acetaldehyde + NADH + H+ (R00754, EC 1.1.1.1). Catalysed by S-(hydroxymethyl)glutathione dehydrogenase / alcohol dehydrogenase: adhC (EC042_0393); alcohol dehydrogenase: eutG (EC042_2652); acetaldehyde dehydrogenase / alcohol dehydrogenase: adhE; alcohol dehydrogenase, propanol-preferring: adhP (EC042_1611); alcohol dehydrogenase: EC042_3900.
(R)-S-Lactoylglutathione => (R)-Lactate. (R)-S-Lactoylglutathione + H2O <=> Glutathione + (R)-Lactate (R01736, EC 3.1.2.6). Catalysed by hydroxyacylglutathione hydrolase: gloB (EC042_0205), EC042_1018.
(R)-Lactaldehyde <=> Methylglyoxal. (R)-Lactaldehyde + NAD+ <=> Methylglyoxal + NADH + H+ (R02527, EC 1.1.1.79). Catalysed by glyoxylate/hydroxypyruvate reductase: EC042_1098.
Methylglyoxal => Pyruvate. Methylglyoxal + NAD+ + H2O <=> Pyruvate + NADH + H+ (R00203, EC 1.2.1.22). Catalysed by lactaldehyde dehydrogenase / glycolaldehyde dehydrogenase: aldA (EC042_1546).
(S)-Lactaldehyde => (S)-Lactate. (S)-Lactaldehyde + NAD+ + H2O <=> (S)-Lactate + NADH + H+ (R01446, EC 1.2.1.22). Catalysed by lactaldehyde dehydrogenase / glycolaldehyde dehydrogenase: aldA.
Methylglyoxal => (R)-Lactate. (R)-Lactate <=> Methylglyoxal + H2O (R09796, EC 4.2.1.130). Catalysed by D-lactate dehydratase / protein deglycase: hchA (EC042_2123).
(R)-S-Lactoylglutathione <=> Methylglyoxal. (R)-S-Lactoylglutathione <=> Glutathione + Methylglyoxal (R02530, EC 4.4.1.5). Catalysed by lactoylglutathione lyase: gloA (EC042_1820).

## Other genes on the map
tkrA (EC042_3859): 2-ketogluconate reductase [K00090; EC 1.1.1.79, 1.1.1.81, 1.1.1.215]
EC042_1229: putative hydrolase [K29029; EC 5.3.2.2]

## Compounds on the reference map, across all species
Pyruvate; Acetyl-CoA; Acetate; Oxaloacetate; Succinate; Formate; Thiamin diphosphate; Phosphoenolpyruvate; Malonyl-CoA; Acetaldehyde; Fumarate; (S)-Malate; (S)-Lactate; Acetyl phosphate; (R)-Lactate; Acetoacetyl-CoA; (S)-Lactaldehyde; Ethanol; Methylglyoxal; (R)-Lactaldehyde; (R)-2-Hydroxybutane-1,2,4-tricarboxylate; (R)-2-Ethylmalate; alpha-Isopropylmalate; Acetylenedicarboxylate; (R)-S-Lactoylglutathione; 2-Hydroxyethylenedicarboxylate; 2-(alpha-Hydroxyethyl)thiamine diphosphate; Acetyl adenylate; 2-Propylmalate; Enzyme N6-(lipoyl)lysine; Enzyme N6-(dihydrolipoyl)lysine; [Dihydrolipoyllysine-residue acetyltransferase] S-acetyldihydrolipoyllysine

## Modules complete in this genome
Phosphate acetyltransferase-acetate kinase pathway, acetyl-CoA => acetate (M00579)
CAM (Crassulacean acid metabolism), dark (M00168)
Pyruvate oxidation, pyruvate => acetyl-CoA (M00307)

## Related pathways
Glycolysis / Gluconeogenesis; Citrate cycle (TCA cycle); Fatty acid biosynthesis; Alanine, aspartate and glutamate metabolism; Glycine, serine and threonine metabolism; Valine, leucine and isoleucine biosynthesis; Lysine biosynthesis; Glyoxylate and dicarboxylate metabolism; Propanoate metabolism; Butanoate metabolism; Nicotinate and nicotinamide metabolism
